A KEGG organism pathway
Organism: Bifidobacterium animalis RH (Prokaryotes > Bacteria > Actinomycetota > Bifidobacterium)
Genes are placed on KEGG's reference pathway by orthology. The organism may not use every step.

## Reaction sequence 1 (genes listed for only part of it)
(1) Pyruvate => (R)-2-Methylmalate. Reaction R07399. No gene is listed for this step.
(2) (R)-2-Methylmalate <=> 2-Methylmaleate. (R)-2-Methylmalate <=> 2-Methylmaleate + H2O (R03896, EC 4.2.1.35). Catalysed by 3-isopropylmalate/(R)-2-methylmalate dehydratase large subunit: EN10_01230; 3-isopropylmalate/(R)-2-methylmalate dehydratase small subunit: EN10_01235.
(3) 2-Methylmaleate <=> D-erythro-3-Methylmalate. 2-Methylmaleate + H2O <=> D-erythro-3-Methylmalate (R03898, EC 4.2.1.35). Catalysed by 3-isopropylmalate/(R)-2-methylmalate dehydratase large subunit: EN10_01230; 3-isopropylmalate/(R)-2-methylmalate dehydratase small subunit: EN10_01235.
(4) D-erythro-3-Methylmalate <=> 2-Oxobutanoate. 2-Oxobutanoate + CO2 + NADH + H+ <=> D-erythro-3-Methylmalate + NAD+ (R00994, EC 1.1.1.85). Catalysed by 3-isopropylmalate dehydrogenase: EN10_06895.

## Further reactions
* Pyruvate => (S)-2-Acetolactate. (S)-2-Acetolactate + CO2 <=> 2 Pyruvate (R00226, EC 2.2.1.6). Catalysed by acetolactate synthase I/II/III large subunit: EN10_01405; acetolactate synthase I/III small subunit: EN10_01400.
* Itaconate <=> Itaconyl-CoA. ATP + Itaconate + CoA <=> ADP + Orthophosphate + Itaconyl-CoA (R02404, EC 6.2.1.5). Catalysed by succinyl-CoA synthetase alpha subunit: EN10_04135; succinyl-CoA synthetase beta subunit: EN10_04140.

Name of this pathway: C5-Branched dibasic acid metabolism - Bifidobacterium animalis RH
KEGG pathway banm00660
Class: Metabolism > Carbohydrate metabolism
